# 2-Oxocarboxylic acid metabolism - Mycolicibacterium gilvum Spyr1
KEGG pathway msp01210
Organism: Mycolicibacterium gilvum Spyr1 (Prokaryotes > Bacteria > Actinomycetota > Mycolicibacterium)
Genes are placed on KEGG's reference pathway by orthology. The organism may not use every step.
Class: Pathway map

[Valine/isoleucine biosynthesis, pyruvate => valine / 2-oxobutanoate => isoleucine (module M00019, complete in this genome)]
(1) Pyruvate => (S)-2-Acetolactate. (S)-2-Acetolactate + CO2 <=> 2 Pyruvate (R00226, EC 2.2.1.6). Catalysed by acetolactate synthase I/II/III large subunit: Mspyr1_09290, Mspyr1_35840; acetolactate synthase I/III small subunit: Mspyr1_35830.
(2) (S)-2-Acetolactate <=> 3-Hydroxy-3-methyl-2-oxobutanoic acid (R05071, EC 1.1.1.86). Catalysed by ketol-acid reductoisomerase: Mspyr1_35820.
(3) 3-Hydroxy-3-methyl-2-oxobutanoic acid => (R)-2,3-Dihydroxy-3-methylbutanoate. (R)-2,3-Dihydroxy-3-methylbutanoate + NADP+ <=> 3-Hydroxy-3-methyl-2-oxobutanoic acid + NADPH + H+ (R04440, EC 1.1.1.86). Catalysed by ketol-acid reductoisomerase: Mspyr1_35820.
* Alternative to steps 2-3: (S)-2-Acetolactate => (R)-2,3-Dihydroxy-3-methylbutanoate. (R)-2,3-Dihydroxy-3-methylbutanoate + NADP+ <=> (S)-2-Acetolactate + NADPH + H+ (R04439, EC 1.1.1.86). Catalysed by ketol-acid reductoisomerase: Mspyr1_35820.
(4) (R)-2,3-Dihydroxy-3-methylbutanoate => 3-Methyl-2-oxobutanoic acid. (R)-2,3-Dihydroxy-3-methylbutanoate <=> 3-Methyl-2-oxobutanoic acid + H2O (R04441, EC 4.2.1.9). Catalysed by dihydroxy-acid dehydratase: Mspyr1_02750, Mspyr1_45910.
(5) 3-Methyl-2-oxobutanoic acid <=> L-Valine. L-Valine + 2-Oxoglutarate <=> 3-Methyl-2-oxobutanoic acid + L-Glutamate (R01214, EC 2.6.1.42). Catalysed by branched-chain amino acid aminotransferase: Mspyr1_22720.
(6) New starting compound: 2-Oxobutanoate => (S)-2-Aceto-2-hydroxybutanoate. Pyruvate + 2-Oxobutanoate <=> (S)-2-Aceto-2-hydroxybutanoate + CO2 (R08648, EC 2.2.1.6). Catalysed by acetolactate synthase I/II/III large subunit: Mspyr1_09290, Mspyr1_35840; acetolactate synthase I/III small subunit: Mspyr1_35830.
(7) (S)-2-Aceto-2-hydroxybutanoate <=> (R)-3-Hydroxy-3-methyl-2-oxopentanoate (R05069, EC 1.1.1.86). Catalysed by ketol-acid reductoisomerase: Mspyr1_35820.
(8) (R)-3-Hydroxy-3-methyl-2-oxopentanoate => (R)-2,3-Dihydroxy-3-methylpentanoate. (R)-2,3-Dihydroxy-3-methylpentanoate + NADP+ <=> (R)-3-Hydroxy-3-methyl-2-oxopentanoate + NADPH + H+ (R05068, EC 1.1.1.86). Catalysed by ketol-acid reductoisomerase: Mspyr1_35820.
(9) (R)-2,3-Dihydroxy-3-methylpentanoate => (S)-3-Methyl-2-oxopentanoic acid. (R)-2,3-Dihydroxy-3-methylpentanoate <=> (S)-3-Methyl-2-oxopentanoic acid + H2O (R05070, EC 4.2.1.9). Catalysed by dihydroxy-acid dehydratase: Mspyr1_02750, Mspyr1_45910.
(10) (S)-3-Methyl-2-oxopentanoic acid <=> L-Isoleucine. L-Isoleucine + 2-Oxoglutarate <=> (S)-3-Methyl-2-oxopentanoic acid + L-Glutamate (R02199, EC 2.6.1.42). Catalysed by branched-chain amino acid aminotransferase: Mspyr1_22720.

[Citrate cycle, first carbon oxidation, oxaloacetate => 2-oxoglutarate (module M00010, complete in this genome)]
(1) Oxaloacetate + Acetyl-CoA => Citrate. Citrate + CoA <=> Acetyl-CoA + H2O + Oxaloacetate (R00351, EC 2.3.3.1). Catalysed by citrate synthase: Mspyr1_11120, Mspyr1_11150.
(2) Citrate => Isocitrate. Citrate <=> cis-Aconitate + H2O (R01325, EC 4.2.1.3). Catalysed by aconitate hydratase: Mspyr1_30110. Then: Isocitrate <=> cis-Aconitate + H2O (R01900, EC 4.2.1.3). Catalysed by aconitate hydratase: Mspyr1_30110. Alternatively: Citrate <=> Isocitrate (R01324, EC 4.2.1.3). Catalysed by aconitate hydratase: Mspyr1_30110.
(3) Isocitrate => 2-Oxoglutarate. Isocitrate + NADP+ <=> Oxalosuccinate + NADPH + H+ (R01899, EC 1.1.1.42). Catalysed by isocitrate dehydrogenase: Mspyr1_27920. Then: Oxalosuccinate <=> 2-Oxoglutarate + CO2 (R00268, EC 1.1.1.42). Catalysed by isocitrate dehydrogenase: Mspyr1_27920. Alternatively: Isocitrate + NADP+ <=> 2-Oxoglutarate + CO2 + NADPH + H+ (R00267, EC 1.1.1.42). Catalysed by isocitrate dehydrogenase: Mspyr1_27920.

[Ornithine biosynthesis, glutamate => ornithine (module M00028, complete in this genome)]
(1) L-Glutamate => N-Acetyl-L-glutamate. Acetyl-CoA + L-Glutamate <=> CoA + N-Acetyl-L-glutamate (R00259, EC 2.3.1.1). Catalysed by amino-acid N-acetyltransferase: Mspyr1_33350; glutamate N-acetyltransferase / amino-acid N-acetyltransferase: Mspyr1_28710; N-acetylglutamate synthase: Mspyr1_06030.
(2) N-Acetyl-L-glutamate => N-Acetyl-L-glutamate 5-phosphate. ATP + N-Acetyl-L-glutamate <=> ADP + N-Acetyl-L-glutamate 5-phosphate (R02649, EC 2.7.2.8). Catalysed by acetylglutamate kinase: Mspyr1_28700.
(3) N-Acetyl-L-glutamate 5-phosphate => N-Acetyl-L-glutamate 5-semialdehyde. N-Acetyl-L-glutamate 5-semialdehyde + Orthophosphate + NADP+ <=> N-Acetyl-L-glutamate 5-phosphate + NADPH + H+ (R03443, EC 1.2.1.38). Catalysed by N-acetyl-gamma-glutamyl-phosphate reductase: Mspyr1_28720.
(4) N-Acetyl-L-glutamate 5-semialdehyde => N-Acetylornithine. N-Acetylornithine + 2-Oxoglutarate <=> N-Acetyl-L-glutamate 5-semialdehyde + L-Glutamate (R02283, EC 2.6.1.11). Catalysed by acetylornithine/N-succinyldiaminopimelate aminotransferase: Mspyr1_28690.
(5) N-Acetylornithine => L-Ornithine. N-Acetylornithine + L-Glutamate <=> L-Ornithine + N-Acetyl-L-glutamate (R02282, EC 2.3.1.35). Catalysed by glutamate N-acetyltransferase / amino-acid N-acetyltransferase: Mspyr1_28710.

[Leucine biosynthesis, 2-oxoisovalerate => 2-oxoisocaproate (module M00432, complete in this genome)]
(1) 3-Methyl-2-oxobutanoic acid + Acetyl-CoA => alpha-Isopropylmalate. alpha-Isopropylmalate + CoA <=> Acetyl-CoA + 3-Methyl-2-oxobutanoic acid + H2O (R01213, EC 2.3.3.13). Catalysed by 2-isopropylmalate synthase: Mspyr1_48860.
(2) alpha-Isopropylmalate => (2R,3S)-3-Isopropylmalate. alpha-Isopropylmalate <=> 2-Isopropylmaleate + H2O (R03968, EC 4.2.1.33). Catalysed by 3-isopropylmalate/(R)-2-methylmalate dehydratase large subunit: Mspyr1_35700; 3-isopropylmalate/(R)-2-methylmalate dehydratase small subunit: Mspyr1_35690. Then: (2R,3S)-3-Isopropylmalate <=> 2-Isopropylmaleate + H2O (R04001, EC 4.2.1.33). Catalysed by 3-isopropylmalate/(R)-2-methylmalate dehydratase large subunit: Mspyr1_35700; 3-isopropylmalate/(R)-2-methylmalate dehydratase small subunit: Mspyr1_35690.
(3) (2R,3S)-3-Isopropylmalate => 4-Methyl-2-oxopentanoate. (2R,3S)-3-Isopropylmalate + NAD+ <=> (2S)-2-Isopropyl-3-oxosuccinate + NADH + H+ (R04426, EC 1.1.1.85). Catalysed by 3-isopropylmalate dehydrogenase: Mspyr1_35780. Then: 4-Methyl-2-oxopentanoate + CO2 <=> (2S)-2-Isopropyl-3-oxosuccinate (R01652). Non-enzymatic.

[Ectoine biosynthesis, aspartate => ectoine (module M00033, complete in this genome)]
(1) L-Aspartate => 4-Phospho-L-aspartate. ATP + L-Aspartate <=> ADP + 4-Phospho-L-aspartate (R00480, EC 2.7.2.4). Catalysed by aspartate kinase: Mspyr1_48750.
(2) 4-Phospho-L-aspartate => L-Aspartate 4-semialdehyde. L-Aspartate 4-semialdehyde + Orthophosphate + NADP+ <=> 4-Phospho-L-aspartate + NADPH + H+ (R02291, EC 1.2.1.11). Catalysed by aspartate-semialdehyde dehydrogenase: Mspyr1_48740.
(3) L-Aspartate 4-semialdehyde => L-2,4-Diaminobutanoate. L-Glutamate + L-Aspartate 4-semialdehyde <=> 2-Oxoglutarate + L-2,4-Diaminobutanoate (R06977, EC 2.6.1.76). Catalysed by diaminobutyrate-2-oxoglutarate transaminase: Mspyr1_42430.
(4) L-2,4-Diaminobutanoate => N(gamma)-Acetyldiaminobutyrate. L-2,4-Diaminobutanoate + Acetyl-CoA <=> N(gamma)-Acetyldiaminobutyrate + CoA (R06978, EC 2.3.1.178). Catalysed by L-2,4-diaminobutyric acid acetyltransferase: Mspyr1_42420.
(5) N(gamma)-Acetyldiaminobutyrate => Ectoine. N(gamma)-Acetyldiaminobutyrate <=> H2O + Ectoine (R06979, EC 4.2.1.108). Catalysed by L-ectoine synthase: Mspyr1_42440.

[Isoleucine biosynthesis, pyruvate => 2-oxobutanoate (module M00535, partly present)]
(1) Pyruvate => (R)-2-Methylmalate. Reaction R07399. No gene is listed for this step.
(2) (R)-2-Methylmalate => 2-Methylmaleate. (R)-2-Methylmalate <=> 2-Methylmaleate + H2O (R03896, EC 4.2.1.35). Catalysed by 3-isopropylmalate/(R)-2-methylmalate dehydratase large subunit: Mspyr1_35700; 3-isopropylmalate/(R)-2-methylmalate dehydratase small subunit: Mspyr1_35690.
(3) 2-Methylmaleate => D-erythro-3-Methylmalate. 2-Methylmaleate + H2O <=> D-erythro-3-Methylmalate (R03898, EC 4.2.1.35). Catalysed by 3-isopropylmalate/(R)-2-methylmalate dehydratase large subunit: Mspyr1_35700; 3-isopropylmalate/(R)-2-methylmalate dehydratase small subunit: Mspyr1_35690.
(4) D-erythro-3-Methylmalate => 2-Oxobutanoate. 2-Oxobutanoate + CO2 + NADH + H+ <=> D-erythro-3-Methylmalate + NAD+ (R00994, EC 1.1.1.85). Catalysed by 3-isopropylmalate dehydrogenase: Mspyr1_35780.

[Further reactions]
* 2-Oxoglutarate <=> L-Glutamate. L-Alanine + 2-Oxoglutarate <=> Pyruvate + L-Glutamate (R00258, EC 2.6.1.2). Catalysed by alanine-synthesizing transaminase: Mspyr1_04960.
* 2-Oxoglutarate => Succinyl-CoA. 2 Reduced ferredoxin + Succinyl-CoA + CO2 + 2 H+ <=> 2 Oxidized ferredoxin + 2-Oxoglutarate + CoA (R01197, EC 1.2.7.11, 1.2.7.3). Catalysed by 2-oxoglutarate/2-oxoacid ferredoxin oxidoreductase subunit alpha: Mspyr1_20510; 2-oxoglutarate/2-oxoacid ferredoxin oxidoreductase subunit beta: Mspyr1_20520.
* 2-Oxoglutarate => Succinyl-CoA. 2-Oxoglutarate + CoA + NAD+ <=> Succinyl-CoA + CO2 + NADH + H+ (R08549, EC 1.2.1.105). Catalysed by dihydrolipoyl dehydrogenase: Mspyr1_06690; multifunctional 2-oxoglutarate metabolism enzyme: Mspyr1_16500.
* 2-Oxoadipate => Glutaryl-CoA. 2-Oxoadipate + CoA + NAD+ <=> Glutaryl-CoA + CO2 + NADH + H+ (R01933, EC 1.2.1.-). Catalysed by dihydrolipoyl dehydrogenase: Mspyr1_06690.
* Pyruvate => Acetyl-CoA. Pyruvate + CoA + NAD+ <=> Acetyl-CoA + CO2 + NADH + H+ (R00209, EC 1.2.1.104). Catalysed by pyruvate dehydrogenase E1 component: Mspyr1_22210; dihydrolipoyl dehydrogenase: Mspyr1_06690; pyruvate dehydrogenase E2 component (dihydrolipoyllysine-residue acetyltransferase): Mspyr1_22670.
* Pyruvate => Acetyl-CoA. 2 Reduced ferredoxin + Acetyl-CoA + CO2 + 2 H+ <=> 2 Oxidized ferredoxin + Pyruvate + CoA (R01196, EC 1.2.7.11). Catalysed by 2-oxoglutarate/2-oxoacid ferredoxin oxidoreductase subunit alpha: Mspyr1_20510; 2-oxoglutarate/2-oxoacid ferredoxin oxidoreductase subunit beta: Mspyr1_20520.
* 3-Methyl-2-oxobutanoic acid => 2-Methylpropanoyl-CoA. 3-Methyl-2-oxobutanoic acid + CoA + NAD+ <=> 2-Methylpropanoyl-CoA + CO2 + NADH + H+ (R01210, EC 1.2.1.25). Catalysed by dihydrolipoyl dehydrogenase: Mspyr1_06690.
* 2-Oxobutanoate <=> (S)-2-Aminobutanoate. (S)-2-Aminobutanoate + 2-Oxoglutarate <=> 2-Oxobutanoate + L-Glutamate (R10991, EC 2.6.1.42). Catalysed by branched-chain amino acid aminotransferase: Mspyr1_22720.
* (S)-3-Methyl-2-oxopentanoic acid => (S)-2-Methylbutanoyl-CoA. (S)-3-Methyl-2-oxopentanoic acid + CoA + NAD+ <=> (S)-2-Methylbutanoyl-CoA + CO2 + NADH + H+ (R03171, EC 1.2.1.25). Catalysed by dihydrolipoyl dehydrogenase: Mspyr1_06690.
* alpha-Isopropylmalate => (2R,3S)-3-Isopropylmalate. (2R,3S)-3-Isopropylmalate <=> alpha-Isopropylmalate (R10170, EC 4.2.1.33). Catalysed by 3-isopropylmalate/(R)-2-methylmalate dehydratase large subunit: Mspyr1_35700; 3-isopropylmalate/(R)-2-methylmalate dehydratase small subunit: Mspyr1_35690.
* (2R,3S)-3-Isopropylmalate => 4-Methyl-2-oxopentanoate. (2R,3S)-3-Isopropylmalate + NAD+ <=> 4-Methyl-2-oxopentanoate + CO2 + NADH + H+ (R10052, EC 1.1.1.85). Catalysed by 3-isopropylmalate dehydrogenase: Mspyr1_35780.
* 4-Methyl-2-oxopentanoate <=> L-Leucine. L-Leucine + 2-Oxoglutarate <=> 4-Methyl-2-oxopentanoate + L-Glutamate (R01090, EC 2.6.1.42). Catalysed by branched-chain amino acid aminotransferase: Mspyr1_22720.
* 4-Methyl-2-oxopentanoate => 3-Methylbutanoyl-CoA. 4-Methyl-2-oxopentanoate + CoA + NAD+ <=> 3-Methylbutanoyl-CoA + CO2 + NADH + H+ (R01651, EC 1.2.1.25). Catalysed by dihydrolipoyl dehydrogenase: Mspyr1_06690.
* 2-(2'-Methylthio)ethylmalic acid <=> 3-(2'-Methylthio)ethylmalic acid (R08620, EC 4.2.1.170). Catalysed by 3-isopropylmalate/(R)-2-methylmalate dehydratase large subunit: Mspyr1_35700.
* Links 2-Oxo-5-methylthiopentanoic acid and Homomethionine. 2-Oxo-5-methylthiopentanoic acid + L-Amino acid <=> Homomethionine + 2-Oxo acid (R08622, EC 2.6.1.-). Catalysed by branched-chain amino acid aminotransferase: Mspyr1_22720.
* 2-(3'-Methylthio)propylmalic acid <=> 3-(3'-Methylthio)propylmalic acid (R08624, EC 4.2.1.170). Catalysed by 3-isopropylmalate/(R)-2-methylmalate dehydratase large subunit: Mspyr1_35700.
* Links 2-Oxo-6-methylthiohexanoic acid and Dihomomethionine. 2-Oxo-6-methylthiohexanoic acid + L-Amino acid <=> Dihomomethionine + 2-Oxo acid (R08626, EC 2.6.1.-). Catalysed by branched-chain amino acid aminotransferase: Mspyr1_22720.
* 2-(4'-Methylthio)butylmalic acid <=> 3-(4'-Methylthio)butylmalic acid (R08628, EC 4.2.1.170). Catalysed by 3-isopropylmalate/(R)-2-methylmalate dehydratase large subunit: Mspyr1_35700.
* 2-(5'-Methylthio)pentylmalic acid <=> 3-(5'-Methylthio)pentylmalic acid (R08634, EC 4.2.1.170). Catalysed by 3-isopropylmalate/(R)-2-methylmalate dehydratase large subunit: Mspyr1_35700.
* 2-(6'-Methylthio)hexylmalic acid <=> 3-(6'-Methylthio)hexylmalic acid (R08641, EC 4.2.1.170). Catalysed by 3-isopropylmalate/(R)-2-methylmalate dehydratase large subunit: Mspyr1_35700.
* 2-(7'-Methylthio)heptylmalic acid <=> 3-(7'-Methylthio)heptylmalic acid (R08645, EC 4.2.1.170). Catalysed by 3-isopropylmalate/(R)-2-methylmalate dehydratase large subunit: Mspyr1_35700.

[Modules complete in this genome]
* Valine/isoleucine biosynthesis, pyruvate => valine / 2-oxobutanoate => isoleucine (M00019)
* Ornithine biosynthesis, glutamate => ornithine (M00028)
* Ectoine biosynthesis, aspartate => ectoine (M00033)
* Citrate cycle, first carbon oxidation, oxaloacetate => 2-oxoglutarate (M00010)
* Citrate cycle, second carbon oxidation, 2-oxoglutarate => oxaloacetate (M00011)
* Leucine biosynthesis, 2-oxoisovalerate => 2-oxoisocaproate (M00432)
* Pyruvate oxidation, pyruvate => acetyl-CoA (M00307)
